Transport of unknown mechanism in an organism or community that the file does not name
Subsystem of GCF_900176115_Pa (hariszaf/metabolic_toy_model), a genome-scale metabolic model of an organism or community that the file does not name. It holds 3 reactions.
The model file names no subsystems; reactions are grouped by the subsystem or pathway that their identifiers have in BiGG, VMH, KEGG or MetaCyc, so a group may be only a fragment of its pathway.

Boundary reactions, extracellular space, leaves the system: Hydroxylamine.

Boundary reactions, extracellular space, both ways: Succinate; Thiamin.